Cardiolipin Biosynthesis CL(8:0/16:0/19:0/i-22:0) (SMP0684273)

Organism: Rattus norvegicus
Category: Metabolite Pathway / Metabolic
Propagated by homology from SMP0234458

Summary
Cardiolipin (CL) is an important component of the inner mitochondrial membrane where it constitutes about 20% of the total lipid composition. It is essential for the optimal function of numerous enzymes that are involved in mitochondrial energy metabolism (Wikipedia). Cardiolipin biosynthesis occurs mainly in the mitochondria, but there also exists an alternative synthesis route for CDP-diacylglycerol that takes place in the endoplasmic reticulum. This second route may supplement this pathway. All membrane-localized enzymes are coloured dark green in the image. First, dihydroxyacetone phosphate (or glycerone phosphate) from glycolysis is used by the cytosolic enzyme glycerol-3-phosphate dehydrogenase [NAD(+)] to synthesize sn-glycerol 3-phosphate. Second, the mitochondrial outer membrane enzyme glycerol-3-phosphate acyltransferase esterifies an acyl-group to the sn-1 position of sn-glycerol 3-phosphate to form 1-acyl-sn-glycerol 3-phosphate (lysophosphatidic acid or LPA). Third, the enzyme 1-acyl-sn-glycerol-3-phosphate acyltransferase converts LPA into phosphatidic acid (PA or 1,2-diacyl-sn-glycerol 3-phosphate) by esterifying an acyl-group to the sn-2 position of the glycerol backbone. PA is then transferred to the inner mitochondrial membrane to continue cardiolipin synthesis. Fourth, magnesium-dependent phosphatidate cytidylyltransferase catalyzes the conversion of PA into CDP-diacylglycerol. Fifth, CDP-diacylglycerol--glycerol-3-phosphate 3-phosphatidyltransferase synthesizes phosphatidylglycerophosphate (PGP). Sixth, phosphatidylglycerophosphatase and protein-tyrosine phosphatase dephosphorylates PGP to form phosphatidylglycerol (PG). Last, cardiolipin synthase catalyzes the synthesis of cardiolipin by transferring a phosphatidyl group from a second CDP-diacylglycerol to PG. It requires a divalent metal cation cofactor.

References
PMID 15057822, PMID 22673903, PMID 15489334, PMID 15632090